SRR9220613.asm1 (Gibbons-Lab/2021_microbiome_course_data): One carbon pool by folate
Organism: an organism or community that the file does not name
3 reactions and 6 genes.
The model file names no subsystems; reactions are grouped by the subsystem or pathway that their identifiers have in BiGG, VMH, KEGG or MetaCyc, so a group may be only a fragment of its pathway.

- 7,8-Dihydrofolate + H+ + Nicotinamide adenine dinucleotide - reduced -> Nicotinamide adenine dinucleotide + 5,6,7,8-Tetrahydrofolate in the cytosol. Dihydrofolate reductase (NAD+) (EC 1.5.1.3), encoded by k141_22_378 or k141_30_575 or k141_40_83.
- S Aminomethyldihydrolipoylprotein CH6NS2X + 5,6,7,8-Tetrahydrofolate -> Dihydrolipolprotein H2S2X + 5,10-Methylenetetrahydrofolate + Ammonium in the cytosol. Glycine cleavage complex (EC 2.1.2.10), encoded by k141_30_442 or (k141_30_442 and k141_30_443).
- N1-(5-Phospho-D-ribosyl)glycinamide + H2O + 5,10-Methenyltetrahydrofolate -> N2-Formyl-N1-(5-phospho-D-ribosyl)glycinamide + 2 H+ + 5,6,7,8-Tetrahydrofolate in the cytosol. FGFT_1, encoded by k141_21_84.